One subsystem of Zea_mays_SEED_model (dengxiao01/model_contorl), a genome-scale metabolic model of Zea mays: 3 reactions and 9 genes.
The model file names no subsystems; reactions are grouped by the subsystem or pathway that their identifiers have in BiGG, VMH, KEGG or MetaCyc, so a group may be only a fragment of its pathway.

- ATP + CoA + octanoate => PPi + AMP + H+ + Octanoyl-CoA in the stroma_0. octanoyl CoA ligase d0 (EC 6.2.1.3), encoded by LOC100281457 or LOC103640823 or LOC103654554 or LOC103632349 or LOC100281538 or LOC100281785 or LOC100285568 or LOC100383523 or LOC103632349 or LOC100281546.
- ATP + CoA + octanoate => PPi + AMP + H+ + Octanoyl-CoA in the endoplasmic_Reticulum_0. octanoyl CoA ligase r0 (EC 6.2.1.3), encoded by LOC100281457 or LOC103640823 or LOC103654554 or LOC103632349 or LOC100281538 or LOC100281785 or LOC100285568 or LOC100383523 or LOC103632349 or LOC100281546.
- ATP + CoA + octanoate => PPi + AMP + H+ + Octanoyl-CoA in the peroxisome_0. octanoyl CoA ligase x0 (EC 6.2.1.3), encoded by LOC100281457 or LOC103640823 or LOC103654554 or LOC103632349 or LOC100281538 or LOC100281785 or LOC100285568 or LOC100383523 or LOC103632349 or LOC100281546.

Subsystem: octane oxidation